Reactions with no subsystem in Bacillus megaterium (strain DSM 319) (part 1 of 7)
Subsystem of Path2Models BMID000000141574, a genome-scale metabolic model of Bacillus megaterium (strain DSM 319). It holds 881 reactions and 720 genes.

1. Cystathionine L-homocysteine-lyase (deaminating) (MNXR14767_i), EC 4.4.1.8
   H2O + cystathionine ⇌ homocysteine zwitterion + NH4(+) + pyruvate  (intracellular)
   Genes: BMD_1397 or BMD_4580 or BMD_4937

2. MNXR2930_i, EC 2.1.1.10
   H(+) + 2 L-methionine zwitterion ⇌ S-methyl-L-methionine zwitterion + homocysteine zwitterion  (intracellular)
   Genes: MetaCyc_GIVX_849_MONOMER

3. MNXR24109_i, EC 3.5.4.-
   H2O + [tRNAArg2]-adenosine34 ⇌ NH4(+) + [tRNAArg2]-inosine34  (intracellular)
   Genes: MetaCyc_GIVX_23_MONOMER

4. R07641 (MNXR1067_i), EC 6.3.4.16, 6.3.5.5
   2 H(+) + carbamoyl phosphate(2-) + 2 ADP + phosphate ⇌ NH4(+) + 2 ATP + bicarbonate  (intracellular)
   Genes: MetaCyc_GIVX_682_MONOMER or MetaCyc_GIVX_683_MONOMER or MetaCyc_GIVX_4240_MONOMER or MetaCyc_GIVX_4241_MONOMER

5. biotin-carboxyl-carrier-protein:carbon-dioxide ligase (ADP-forming) (MNXR48675_i), EC 6.3.4.14
   ATP + bicarbonate + Holo-[carboxylase] ⇌ Carboxybiotin-carboxyl-carrier protein + ADP + phosphate  (intracellular)
   Genes: BMD_2463 or BMD_4277 or BMD_4447 or BMD_4276 or BMD_4448 or BMD_4761 or BMD_4762

6. Acetyl-CoA:carbon-dioxide ligase (ADP-forming) (MNXR48676_i), EC 6.4.1.2
   acetyl-CoA(4-) + Carboxybiotin-carboxyl-carrier protein ⇌ malonyl-CoA(5-) + Holo-[carboxylase]  (intracellular)
   Genes: BMD_2463 or BMD_4276 or BMD_4277 or BMD_4447 or BMD_4448 or BMD_4761 or BMD_4762

7. MNXR20175_i, EC 6.3.4.14
   H(+) + a carboxylated-biotinylated [BCCP dimer] + ADP + phosphate ⇌ ATP + bicarbonate + a biotinylated [BCCP dimer]  (intracellular)
   Genes: MetaCyc_GIVX_4277_MONOMER

8. MNXR62080_i, EC 6.4.1.3
   H(+) + ADP + phosphate + (S)-methylmalonyl-CoA ⇌ ATP + bicarbonate + propanoyl-CoA  (intracellular)
   Genes: MetaCyc_GIVX_4275_MONOMER

9. MNXR6776_i, EC 4.1.1.31
   oxaloacetate + phosphate ⇌ bicarbonate + phosphoenolpyruvate  (intracellular)
   Genes: MetaCyc_GIVX_812_MONOMER

10. MNXR61852_i, EC 6.4.1.2
   H(+) + ADP + phosphate + malonyl-CoA ⇌ acetyl-CoA(4-) + ATP + bicarbonate  (intracellular)
   Genes: MetaCyc_GIVX_2463_MONOMER or MetaCyc_GIVX_2464_MONOMER or MetaCyc_GIVX_4447_MONOMER or MetaCyc_GIVX_4448_MONOMER or MetaCyc_GIVX_4761_MONOMER or MetaCyc_GIVX_4762_MONOMER

11. MNXR61460_i, EC 1.2.1.27
   H(+) + NADH(2-) + bicarbonate + propanoyl-CoA ⇌ CoA + H2O + 2-methyl-3-oxopropanoate + NAD(+)  (intracellular)
   Genes: MetaCyc_GIVX_493_MONOMER or MetaCyc_GIVX_1655_MONOMER or MetaCyc_GIVX_3463_MONOMER or MetaCyc_GIVX_4404_MONOMER

12. FADH2:NAD+ oxidoreductase (MNXR55357_i), EC 1.5.1.37, 1.5.1.45
   2 H(+) + NADH(2-) + FAD ⇌ H(+) + FADH2 + NAD(+)  (intracellular)
   Genes: BMD_3579

13. 2-Propyn-1-al:NAD+ oxidoreductase (MNXR15207_i), EC 1.2.1.3
   H2O + prop-2-ynal + NAD(+) ⇌ 2 H(+) + NADH(2-) + propynoate  (intracellular)
   Genes: BMD_1546 or BMD_2096 or BMD_2336 or BMD_3376

14. pyruvate:NAD+ 2-oxidoreductase (CoA-acetylating) (MNXR4132_i), EC 1.2.1.-, 1.2.1.51, 1.2.4.1, 1.8.1.4, 2.3.1.12
   CoA + pyruvate + NAD(+) ⇌ NADH(2-) + CO(2) + acetyl-CoA(4-)  (intracellular)
   Genes: BMD_1326 or BMD_1327 or BMD_1328 or BMD_1329 or BMD_1872 or BMD_1873 or BMD_1874 or BMD_1875 or BMD_4426 or MetaCyc_GIVX_1329_MONOMER

15. Tetrahydrosarcinapterin + Acetyl-CoA <=> 5-Methyl-H4SPT + CoA + CO (R10219_i), EC 2.3.1.-
   5,6,7,8-tetrahydrosarcinapterin + acetyl-CoA(4-) ⇌ 5-methyltetrahydrosarcinapterin(4-) + CoA + carbon monoxide(1+)  (intracellular)
   Genes: BMD_2556

16. MNXR20687_i
   acetoacetate + L-3-aminobutanoyl-CoA(3-) ⇌ acetyl-CoA(4-) + (5S)-5-amino-3-oxohexanoic acid zwitterion  (intracellular)

17. MNXR63000_i
   H(+) + CoA + H2O + N-acetylglutaminylglutamine ⇌ acetyl-CoA(4-) + 2 L-glutamine zwitterion  (intracellular)

18. MNXR62018_i, EC 4.1.1.9
   H(+) + malonyl-CoA ⇌ CO(2) + acetyl-CoA(4-)  (intracellular)
   Genes: MetaCyc_GIVX_796_MONOMER or MetaCyc_GIVX_799_MONOMER

19. MNXR63950_i, EC 2.3.1.16, 2.3.1.n11
   CoA + 3-oxo-5,6-dehydrosuberyl-CoA ⇌ acetyl-CoA(4-) + 2,3-dehydroadipyl-CoA  (intracellular)
   Genes: MetaCyc_GIVX_4991_MONOMER

20. MNXR63951_i, EC 4.2.1.17
   H2O + 2,3-dehydroadipyl-CoA ⇌ 3-hydroxyadipyl-CoA  (intracellular)
   Genes: MetaCyc_GIVX_4992_MONOMER or MetaCyc_GIVX_575_MONOMER or MetaCyc_GIVX_613_MONOMER or MetaCyc_GIVX_2320_MONOMER or MetaCyc_GIVX_2326_MONOMER or MetaCyc_GIVX_4280_MONOMER

21. MNXR63213_i, EC 2.3.1.174
   CoA + 3-oxoadipyl-CoA(5-) ⇌ acetyl-CoA(4-) + succinyl-CoA  (intracellular)
   Genes: MetaCyc_GIVX_4991_MONOMER

22. MNXR63852_i, EC 2.3.1.61
   H(+) + a [2-oxoglutarate dehydrogenase E2 protein] N6-dihydrolipoyl-L-lysine + succinyl-CoA ⇌ CoA + a [2-oxoglutarate dehydrogenase E2 protein] N6-S-succinyldihydrolipoyl-L-lysine  (intracellular)
   Genes: MetaCyc_GIVX_2925_MONOMER

23. MNXR19607_i, EC 1.2.4.2
   2 H(+) + a [2-oxoglutarate dehydrogenase E2 protein] N6-lipoyl-L-lysine + 2-oxoglutarate ⇌ a [2-oxoglutarate dehydrogenase E2 protein] N6-S-succinyldihydrolipoyl-L-lysine + CO(2)  (intracellular)
   Genes: MetaCyc_GIVX_1915_MONOMER or MetaCyc_GIVX_2926_MONOMER

24. 3-methyl-2-oxobutanoate:[dihydrolipoyllysine-residue (2-methylpropanoyl)transferase] lipoyllysine 2-oxidoreductase (decarboxylating, acceptor-2-methylpropanoylating) (MNXR48459_i), EC 1.2.4.4
   H(+) + 3-methyl-2-oxobutanoate + Enzyme N6-(lipoyl)lysine ⇌ CO(2) + [Dihydrolipoyllysine-residue (2-methylpropanoyl)transferase] S-(2-methylpropanoyl)dihydrolipoyllysine  (intracellular)
   Genes: BMD_4424 or BMD_4425

25. (S)-3-Methyl-2-oxopentanoate:[dihydrolipoyllysine-residue (2-methylpropanoyl)transferase] lipoyllysine 2-oxidoreductase (decarboxylating, acceptor-2-methylpropanoylating) (MNXR48658_i), EC 1.2.4.4
   H(+) + (S)-3-methyl-2-oxovalerate + Enzyme N6-(lipoyl)lysine ⇌ CO(2) + [Dihydrolipoyllysine-residue (2-methylpropanoyl)transferase] S-(2-methylbutanoyl)dihydrolipoyllysine  (intracellular)
   Genes: BMD_4424 or BMD_4425

26. 4-methyl-2-oxopentanoate:[dihydrolipoyllysine-residue (2-methylpropanoyl)transferase] lipoyllysine 2-oxidoreductase (decarboxylating, acceptor-2-methylpropanoylating) (MNXR48460_i), EC 1.2.4.4
   H(+) + 4-methyl-2-oxopentanoate + Enzyme N6-(lipoyl)lysine ⇌ CO(2) + [Dihydrolipoyllysine-residue (2-methylpropanoyl)transferase] S-(3-methylbutanoyl)dihydrolipoyllysine  (intracellular)
   Genes: BMD_4424 or BMD_4425

27. 2-Oxoglutarate dehydrogenase complex (MNXR595_i), EC 1.2.1.52, 1.2.4.2, 1.8.1.4, 2.3.1.61
   CoA + 2-oxoglutarate + NAD(+) ⇌ NADH(2-) + CO(2) + succinyl-CoA(5-)  (intracellular)
   Genes: BMD_1329 or BMD_1875 or BMD_2925 or BMD_2926 or BMD_4100 or BMD_4101 or BMD_4426

28. 2-oxoglutarate:[dihydrolipoyllysine-residue succinyltransferase]-lipoyllysine 2-oxidoreductase (decarboxylating, acceptor-succinylating) (MNXR48458_i), EC 1.2.4.2
   2 H(+) + 2-oxoglutarate + Enzyme N6-(lipoyl)lysine ⇌ CO(2) + [Dihydrolipoyllysine-residue succinyltransferase] S-succinyldihydrolipoyllysine  (intracellular)
   Genes: BMD_1329 or BMD_1875 or BMD_2925 or BMD_2926 or BMD_4100 or BMD_4101 or BMD_4426

29. R09094 (MNXR55423_i)
   H(+) + formate ⇌ CO(2) + H2  (intracellular)
   Genes: BMD_5026 or MetaCyc_GIVX_779_MONOMER

30. RXN-13158.c (MNXR5662_i), EC 1.1.1.85
   NAD(+) + (2R,3S)-3-isopropylmalate(2-) ⇌ NADH(2-) + CO(2) + 4-methyl-2-oxopentanoate  (intracellular)
   Genes: BMD_1601 or BMD_4682 or MetaCyc_GIVX_1601_MONOMER or MetaCyc_GIVX_4682_MONOMER

31. MNXR61998_i, EC 1.2.4.4
   H(+) + 4-methyl-2-oxopentanoate + an [apo BCAA dehydrogenase E2 protein] N6-lipoyl-L-lysine ⇌ a [apo BCAA dehydrogenase E2 protein] N6-S-[3-methylbutanoyl]dihydrolipoyl-L-lysine + CO(2)  (intracellular)
   Genes: MetaCyc_GIVX_4424_MONOMER or MetaCyc_GIVX_4425_MONOMER

32. MNXR61993_i, EC 2.3.1.168
   a [apo BCAA dehydrogenase E2 protein] N6-S-[3-methylbutanoyl]dihydrolipoyl-L-lysine + CoA ⇌ an [apo BCAA dehydrogenase E2 protein] N6-dihydrolipoyl-L-lysine + isovaleryl-CoA  (intracellular)
   Genes: MetaCyc_GIVX_4423_MONOMER

33. MNXR22918_i, EC 1.8.1.4
   H(+) + NADH(2-) + an [apo BCAA dehydrogenase E2 protein] N6-lipoyl-L-lysine ⇌ an [apo BCAA dehydrogenase E2 protein] N6-dihydrolipoyl-L-lysine + NAD(+)  (intracellular)

34. MNXR37192_i, EC 2.3.1.168
   2-methylbutanoyl-CoA + an [apo BCAA dehydrogenase E2 protein] N6-dihydrolipoyl-L-lysine ⇌ [lipoamide acyltransferase] N6-S-[2-methylbutanoyl]dihydrolipoyl-L-lysine + CoA  (intracellular)
   Genes: MetaCyc_GIVX_4423_MONOMER

35. MNXR20554_i, EC 1.2.4.4
   (S)-3-methyl-2-oxovalerate + an [apo BCAA dehydrogenase E2 protein] N6-lipoyl-L-lysine ⇌ [lipoamide acyltransferase] N6-S-[2-methylbutanoyl]dihydrolipoyl-L-lysine + CO(2)  (intracellular)
   Genes: MetaCyc_GIVX_4424_MONOMER or MetaCyc_GIVX_4425_MONOMER

36. MNXR37790_i
   a 3-oxo-petroslinoyl-[acp] + CO(2) + holo-[acyl-carrier protein] ⇌ a Δ4-hexadecenoyl-[acp] + a malonyl-[acp]  (intracellular)

37. MNXR62017_i, EC 2.3.1.39
   H(+) + holo-[acyl-carrier protein] + malonyl-CoA ⇌ CoA + a malonyl-[acp]  (intracellular)
   Genes: MetaCyc_GIVX_4209_MONOMER

38. MNXR37413_i, EC 2.3.1.41
   a 3-oxo-pimelyl-[acp] methyl ester + CO(2) + holo-[acyl-carrier protein] ⇌ a glutaryl-[acp] methyl ester + a malonyl-[acp]  (intracellular)
   Genes: MetaCyc_GIVX_696_MONOMER or MetaCyc_GIVX_697_MONOMER or MetaCyc_GIVX_2082_MONOMER

39. MNXR21508_i, EC 1.3.1.10
   H(+) + an enoylglutaryl-[acp] methyl ester + NADPH ⇌ a glutaryl-[acp] methyl ester + NADP(+)  (intracellular)

40. squalene synthase (MNXR55919_i), EC 2.5.1.21
   H(+) + 2 Farnesyl diphosphate + NADPH ⇌ 2 diphosphate(3-) + squalene + NADP(+)  (intracellular)
   Genes: BMD_3864 or MetaCyc_GIVX_3864_MONOMER

41. tetrachlorophenol,NADPH:oxygen oxidoreductase (hydroxylating) (MNXR57197_i), EC 1.14.13.50
   H2O + NADP(+) + Tetrachlorohydroquinone ⇌ H(+) + 2,3,5,6-tetrachlorophenol + dioxygen + NADPH  (intracellular)
   Genes: MetaCyc_GIVX_2922_MONOMER

42. MNXR63906_i, EC 1.10.3.-
   4 H(+) + 2 H2O + 2 L-glutamine residue ⇌ 4 H(+) + 2 an ubiquinol + dioxygen  (intracellular)
   Genes: MetaCyc_GIVX_4864_MONOMER or MetaCyc_GIVX_4865_MONOMER or MetaCyc_GIVX_5216_MONOMER or MetaCyc_GIVX_5217_MONOMER

43. MNXR64189_i, EC 1.3.5.1
   succinate(2-) + L-glutamine residue ⇌ an ubiquinol + fumarate(2-)  (intracellular)
   Genes: MetaCyc_GIVX_4709_MONOMER

44. MNXR62587_i, EC 1.10.3.10, 1.10.3.11
   5 H(+) + 2 H2O + 2 L-glutamine residue ⇌ 5 H(+) + 2 an ubiquinol + dioxygen  (intracellular)
   Genes: MetaCyc_GIVX_4864_MONOMER or MetaCyc_GIVX_4865_MONOMER or MetaCyc_GIVX_5216_MONOMER or MetaCyc_GIVX_5217_MONOMER

45. MNXR61449_i, EC 1.10.2.2
   2 a reduced c-type cytochrome + L-glutamine residue ⇌ an ubiquinol + 2 ferricytochrome c  (intracellular)

46. MNXR63940_i, EC 1.7.99.4
   nitrite + H2O + L-glutamine residue ⇌ an ubiquinol + nitrate  (intracellular)
   Genes: MetaCyc_GIVX_778_MONOMER or MetaCyc_GIVX_779_MONOMER

47. MNXR61961_i, EC 1.1.5.2
   beta-D-glucose + L-glutamine residue ⇌ an ubiquinol + D-glucono-1,5-lactone  (intracellular)

48. MNXR63900_i, EC 1.1.5.3
   L-glutamine residue + sn-glycerol 3-phosphate(2-) ⇌ an ubiquinol + glycerone phosphate  (intracellular)

49. MNXR62271_i, EC 1.1.5.5
   ethanol + L-glutamine residue ⇌ an ubiquinol + acetaldehyde  (intracellular)
   Genes: MetaCyc_GIVX_3630_MONOMER

50. MNXR63912_i, EC 1.6.5.3, 1.6.5.9
   H(+) + NADH(2-) + L-glutamine residue ⇌ an ubiquinol + NAD(+)  (intracellular)
   Genes: MetaCyc_GIVX_1241_MONOMER

51. MNXR62045_i, EC 1.6.5.3
   5 H(+) + NADH(2-) + L-glutamine residue ⇌ 4 H(+) + an ubiquinol + NAD(+)  (intracellular)
   Genes: MetaCyc_GIVX_1241_MONOMER

52. MNXR63948_i, EC 1.3.5.2, 1.3.99.11
   (S)-dihydroorotate + L-glutamine residue ⇌ an ubiquinol + orotate  (intracellular)
   Genes: MetaCyc_GIVX_4239_MONOMER or MetaCyc_GIVX_4409_MONOMER

53. MNXR52443_i, EC 1.3.5.2
   orotate + a menaquinol ⇌ (S)-dihydroorotate + a menaquinone  (intracellular)
   Genes: MetaCyc_GIVX_4239_MONOMER or MetaCyc_GIVX_4409_MONOMER

54. MNXR52112_i, EC 1.3.5.4
   succinate(2-) + a menaquinone ⇌ a menaquinol + fumarate(2-)  (intracellular)
   Genes: MetaCyc_GIVX_4710_MONOMER

55. MNXR52452_i, EC 1.1.5.4
   a menaquinol + oxaloacetate ⇌ a menaquinone + (S)-malate  (intracellular)

56. MNXR62553_i, EC 1.7.5.2
   H2O + dinitrogen oxide + a menaquinone ⇌ 2 nitric oxide + a menaquinol  (intracellular)
   Genes: MetaCyc_GIVX_2123_MONOMER

57. MNXR63934_i, EC 1.3.5.3
   protoporphyrinogen(2-) + 3 a menaquinone ⇌ 3 a menaquinol + Protoporphyrin  (intracellular)

58. MNXR63083_i, EC 1.7.2.-
   3 H(+) + a reduced c-type cytochrome + nitric oxide ⇌ ferricytochrome c + hydroxylamine  (intracellular)

59. MNXR62554_i, EC 1.7.2.4
   H2O + 2 ferricytochrome c + dinitrogen ⇌ 2 H(+) + 2 a reduced c-type cytochrome + dinitrogen oxide  (intracellular)

60. MNXR62051_i, EC 1.7.2.1
   H2O + nitric oxide + ferricytochrome c ⇌ 2 H(+) + nitrite + a reduced c-type cytochrome  (intracellular)

61. MNXR61914_i, EC 1.9.3.1
   2 H2O + 4 ferricytochrome c ⇌ 4 a reduced c-type cytochrome + dioxygen  (intracellular)
   Genes: MetaCyc_GIVX_1353_MONOMER or MetaCyc_GIVX_1354_MONOMER or MetaCyc_GIVX_1355_MONOMER or MetaCyc_GIVX_1356_MONOMER or MetaCyc_GIVX_1357_MONOMER or MetaCyc_GIVX_1686_MONOMER or MetaCyc_GIVX_4067_MONOMER

62. MNXR62050_i, EC 1.7.2.5
   H2O + 2 ferricytochrome c + dinitrogen oxide ⇌ 2 H(+) + 2 a reduced c-type cytochrome + 2 nitric oxide  (intracellular)
   Genes: MetaCyc_GIVX_2123_MONOMER

63. nitric oxide, NADPH2:oxygen oxidoreductase (MNXR3850_i), EC 1.14.12.17
   H(+) + 2 nitrate + NADP(+) ⇌ 2 nitric oxide + 2 dioxygen + NADPH  (intracellular)
   Genes: MetaCyc_GIVX_366_MONOMER

64. MNXR22275_i, EC 1.7.9.-
   H2O + 2 an oxidized pseudoazurin + dinitrogen oxide ⇌ 2 H(+) + a reduced pseudoazurin + 2 nitric oxide  (intracellular)
   Genes: MetaCyc_GIVX_2123_MONOMER

65. superoxide:superoxide oxidoreductase (MNXR4893_i), EC 1.15.1.1
   2 H(+) + 2 superoxide ⇌ hydrogen peroxide + dioxygen  (intracellular)
   Genes: MetaCyc_GIVX_2091_MONOMER or MetaCyc_GIVX_2711_MONOMER or MetaCyc_GIVX_4502_MONOMER or MetaCyc_GIVX_4938_MONOMER

66. Ethanolamine:oxygen oxidoreductase (deaminating) (MNXR7293_i), EC 1.4.3.8
   H2O + ethanolamine + dioxygen ⇌ NH4(+) + hydrogen peroxide + glycolaldehyde  (intracellular)
   Genes: MetaCyc_GIVX_2522_MONOMER

67. MNXR55404_i, EC 1.14.14.5
   H(+) + H2O + glycolaldehyde + flavin mononucleotide + HSO(3)(-) ⇌ 2-hydroxyethane-1-sulfonate + FMNH2 + dioxygen  (intracellular)
   Genes: MetaCyc_GIVX_870_MONOMER or MetaCyc_GIVX_2912_MONOMER or MetaCyc_GIVX_4699_MONOMER

68. MNXR62101_i, EC 1.16.8.1
   3 H(+) + flavin mononucleotide + 2 cob(I)yrinate a,c-diamide ⇌ FMNH2 + 2 cob(II)yrinic acid a,c diamide(4-)  (intracellular)
   Genes: MetaCyc_GIVX_969_MONOMER

69. MNXR63614_i, EC 6.3.5.11
   2 H2O + 2 ATP + 2 L-glutamine zwitterion + cobyrinate ⇌ 3 H(+) + 2 ADP + 2 L-glutamate + 2 phosphate + cob(II)yrinic acid a,c diamide(4-)  (intracellular)
   Genes: MetaCyc_GIVX_2597_MONOMER

70. MNXR61748_i, EC 3.4.11.7
   a peptide + L-glutamate ⇌ a L-glutamyl peptide + H2O  (intracellular)
   Genes: MetaCyc_GIVX_4817_MONOMER

71. MNXR37110_i, EC 6.3.2.17
   ATP + an N10-formyl-tetrahydrofolate + L-glutamate ⇌ ADP + an N10-formyl-tetrahydrofolate + phosphate  (intracellular)
   Genes: MetaCyc_GIVX_4662_MONOMER

72. MNXR22734_i, EC 6.3.4.3
   ADP + an N10-formyl-tetrahydrofolate + phosphate ⇌ a tetrahydrofolate-glutamate + ATP + formate  (intracellular)
   Genes: MetaCyc_GIVX_1938_MONOMER

73. Formyl-L-methionyl peptide amidohydrolase (MNXR7342_i), EC 3.5.1.88
   H2O + formyl-L-methionyl peptide ⇌ H(+) + formate + methionyl peptide  (intracellular)
   Genes: MetaCyc_GIVX_1323_MONOMER or MetaCyc_GIVX_4227_MONOMER

74. MNXR37029_i, EC 3.5.1.9
   H2O + N-formylkynurenine ⇌ 3 H(+) + L-kynurenine zwitterion + formate  (intracellular)
   Genes: MetaCyc_GIVX_3569_MONOMER

75. glycinamide ribonucleotide transformylase (MNXR2552_i), EC 2.1.2.-
   H(+) + N(2)-formyl-N(1)-(5-phospho-D-ribosyl)glycinamide(2-) + ADP + phosphate ⇌ ATP + formate + N(1)-(5-phospho-D-ribosyl)glycinamide(1-)  (intracellular)
   Genes: MetaCyc_GIVX_272_MONOMER

76. MNXR22260_i, EC 3.5.1.-
   formate + 4-amino-5-aminomethyl-2-methylpyrimidine ⇌ formylaminopyrimidine + H2O  (intracellular)
   Genes: MetaCyc_GIVX_884_MONOMER

77. MNXR63351_i
   2 H(+) + H2O + dioxygen + 4-Imidazolone-5-propanoate ⇌ NH4(+) + formate + 4-oxoglutaramate  (intracellular)

78. MNXR22864_i
   H2O + formyl-isoglutamine ⇌ formate + L-isoglutamine  (intracellular)

79. MNXR57577_i, EC 4.1.99.17
   3 H(+) + 5'-deoxyadenosine + formate + L-methionine zwitterion + 4-amino-2-methyl-5-phosphonatomethylpyrimidine(2-) + carbon monoxide ⇌ S-adenosyl-L-methionine + 5-amino-1-(5-phosphonato-D-ribosyl)imidazol-3-ium  (intracellular)
   Genes: MetaCyc_GIVX_450_MONOMER

80. MNXR57387_i, EC 2.1.1.172
   H(+) + N2-methylguanine1207 in 16S rRNA + S-adenosyl-L-homocysteine ⇌ guanine1207 in 16S rRNA + S-adenosyl-L-methionine  (intracellular)
   Genes: MetaCyc_GIVX_125_MONOMER

81. MNXR36765_i, EC 2.1.1.131
   2 H(+) + precorrin-4(8-) + S-adenosyl-L-homocysteine ⇌ S-adenosyl-L-methionine + precorrin-3B  (intracellular)
   Genes: MetaCyc_GIVX_2606_MONOMER

82. MNXR37261_i, EC 1.14.13.83
   H2O + NAD(+) + precorrin-3B ⇌ H(+) + NADH(2-) + precorrin-3A(7-) + dioxygen  (intracellular)

83. L-Histidinol:NAD+ oxidoreductase (MNXR2968_i), EC 1.1.1.23
   3 H(+) + 2 NADH(2-) + L-histidine zwitterion ⇌ L-histidinol(1+) + H2O + 2 NAD(+)  (intracellular)
   Genes: BMD_5057 or MetaCyc_GIVX_1657_MONOMER or MetaCyc_GIVX_5057_MONOMER

84. R04049 (MNXR1516_i), EC 1.1.1.125
   H(+) + NADH(2-) + 3-dehydro-2-deoxy-D-gluconate ⇌ 2-deoxy-D-gluconate + NAD(+)  (intracellular)
   Genes: MetaCyc_GIVX_1659_MONOMER or MetaCyc_GIVX_2852_MONOMER

85. NADH:acceptor oxidoreductase (MNXR56309_i), EC 1.6.99.3, 1.6.99.5
   H(+) + NADH(2-) + an oxidized electron acceptor ⇌ AH2 + NAD(+)  (intracellular)
   Genes: MetaCyc_GIVX_1241_MONOMER or MetaCyc_GIVX_2191_MONOMER or MetaCyc_GIVX_2618_MONOMER

86. succinate:acceptor oxidoreductase (MNXR56677_i), EC 1.3.99.1
   AH2 + fumarate(2-) ⇌ succinate(2-) + an oxidized electron acceptor  (intracellular)
   Genes: BMD_4709 or BMD_4710 or BMD_4711 or MetaCyc_GIVX_4709_MONOMER or MetaCyc_GIVX_4710_MONOMER or MetaCyc_GIVX_4711_MONOMER

87. MNXR63676_i
   AH2 + benzoylsuccinyl-CoA ⇌ 2-carboxymethyl-3-hydroxyphenylpropionyl-CoA + an oxidized electron acceptor  (intracellular)
   Genes: MetaCyc_GIVX_4992_MONOMER

88. MNXR62055_i, EC 1.14.-.-
   H2O + 3-demethylubiquinol-8 + an oxidized electron acceptor ⇌ 5-methoxy-2-methyl-3-octaprenylhydroquinone + AH2 + dioxygen  (intracellular)

89. MNXR36762_i, EC 2.1.1.201
   H(+) + 5-methoxy-2-methyl-3-octaprenylhydroquinone + S-adenosyl-L-homocysteine ⇌ S-adenosyl-L-methionine + 6-methoxy-2-octaprenylhydroquinone  (intracellular)
   Genes: MetaCyc_GIVX_4316_MONOMER

90. MNXR36761_i, EC 1.14.13.-
   H2O + NADP(+) + 6-methoxy-2-octaprenylhydroquinone ⇌ H(+) + 2-methoxy-6-(all-trans-octaprenyl)phenol + dioxygen + NADPH  (intracellular)

91. MNXR26467_i, EC 1.7.3.3
   H(+) + urate + H2O + dioxygen ⇌ 5-hydroxyisouric acid + hydrogen peroxide  (intracellular)
   Genes: MetaCyc_GIVX_2506_MONOMER

92. MNXR23444_i, EC 1.14.99.40
   H(+) + NADH(2-) + FMNH2 + dioxygen ⇌ 5,6-dimethylbenzimidazole + D-erythrose 4-phosphate(2-) + unknown + NAD(+)  (intracellular)
   Genes: MetaCyc_GIVX_969_MONOMER

93. Fe2+:NAD+ oxidoreductase (MNXR7459_i), EC 1.16.1.2, 1.16.1.7
   H(+) + 2 Fe(2+) + NAD(+) ⇌ NADH(2-) + 2 Fe(3+)  (intracellular)
   Genes: MetaCyc_GIVX_839_MONOMER

94. MNXR22215_i
   2 Fe(2+) + 2 dioxygen ⇌ 2 Fe(3+) + 2 superoxide  (intracellular)

95. MNXR62621_i
   H(+) + Fe(2+) + hydrogen peroxide ⇌ Fe(3+) + H2O + hydroxyl  (intracellular)

96. MNXR62620_i
   2 CO(2) + methanethiol + ethene ⇌ 4-methylthio-2-oxobutanoate + hydroxyl  (intracellular)

97. MNXR62372_i
   H(+) + 8-oxo-dGTP ⇌ dGTP(3-) + hydroxyl  (intracellular)

98. MNXR62371_i
   H(+) + 8-oxo-GTP ⇌ GTP + hydroxyl  (intracellular)

99. MNXR24366_i
   H2O + dGTP(3-) + an oxidized flavodoxin ⇌ a reduced flavodoxin + GTP  (intracellular)

100. MNXR20356_i, EC 1.18.1.2
   H(+) + an oxidized flavodoxin + NADPH ⇌ a reduced flavodoxin + NADP(+)  (intracellular)
   Genes: MetaCyc_GIVX_4952_MONOMER

101. MNXR24363_i
   H2O + dCTP(3-) + an oxidized flavodoxin ⇌ a reduced flavodoxin + CTP(3-)  (intracellular)

102. MNXR24364_i
   H2O + an oxidized flavodoxin + dUTP(3-) ⇌ UTP (3-) + a reduced flavodoxin  (intracellular)

103. MNXR24365_i
   H2O + dATP + an oxidized flavodoxin ⇌ ATP + a reduced flavodoxin  (intracellular)

104. RXN-13837
   7-oxoheptanoyl-[acyl-carrier-protein]: + an oxidized flavodoxin + H2O ⇌ a pimelyl-[acp] + a reduced flavodoxin + H(+)  (intracellular)

105. MNXR37414_i, EC 2.3.1.47
   H(+) + a pimelyl-[acp] + L-alanine zwitterion ⇌ 8-amino-7-oxononanoic acid zwitterion + CO(2) + holo-[acyl-carrier protein]  (intracellular)
   Genes: MetaCyc_GIVX_3693_MONOMER

106. acyl-ACP:sn-glycerol-3-phosphate 1-O-acyltransferase (MNXR61130_i), EC 2.3.1.15
   sn-glycerol 3-phosphate(2-) + acyl-[acyl-carrier protein] ⇌ 1-acyl-sn-glycerol 3-phosphate + holo-[acyl-carrier protein]  (intracellular)
   Genes: MetaCyc_GIVX_2536_MONOMER or MetaCyc_GIVX_4210_MONOMER

107. MNXR63931_i, EC 2.3.1.51
   a 1,2-diacylglycerol-3-phosphate + holo-[acyl-carrier protein] ⇌ 1-acyl-sn-glycerol 3-phosphate + a 2,3,4-saturated fatty acyl-[acp]  (intracellular)
   Genes: MetaCyc_GIVX_4331_MONOMER

108. acyl-ACP:1-acyl-sn-glycerol-3-phosphate 2-O-acyltransferase (MNXR61131_i), EC 2.3.1.51
   a 1,2-diacylglycerol-3-phosphate + holo-[acyl-carrier protein] ⇌ 1-acyl-sn-glycerol 3-phosphate + acyl-[acyl-carrier protein]  (intracellular)
   Genes: MetaCyc_GIVX_4331_MONOMER

109. MNXR61508_i, EC 2.3.1.41
   CO(2) + a 3-oxoacyl-[acp] + holo-[acyl-carrier protein] ⇌ a malonyl-[acp] + acyl-[acyl-carrier protein]  (intracellular)
   Genes: MetaCyc_GIVX_696_MONOMER or MetaCyc_GIVX_697_MONOMER or MetaCyc_GIVX_2082_MONOMER

110. MNXR64084_i, EC 2.3.1.41
   a cis-delta15-C34:1-[acp] + a malonyl-[acp] ⇌ a cis-delta17-3-oxo-C36:1-[acp] + CO(2) + holo-[acyl-carrier protein]  (intracellular)
   Genes: MetaCyc_GIVX_696_MONOMER or MetaCyc_GIVX_697_MONOMER or MetaCyc_GIVX_2082_MONOMER

111. MNXR64086_i, EC 1.1.1.100
   H(+) + a cis-delta17-3-oxo-C36:1-[acp] + NADPH ⇌ a cis-delta17-3-hydroxyC36:1-[acp] + NADP(+)  (intracellular)

112. MNXR32099_i, EC 1.3.1.54
   H(+) + NADPH + precorrin-6A ⇌ NADP(+) + precorrin-6B  (intracellular)
   Genes: MetaCyc_GIVX_2604_MONOMER

113. MNXR62581_i, EC 1.6.5.2
   H(+) + plastoquinone-9 + NADPH ⇌ plastoquinol-9 + NADP(+)  (intracellular)
   Genes: MetaCyc_GIVX_4951_MONOMER or MetaCyc_GIVX_4957_MONOMER

114. MNXR22015_i, EC 1.3.5.5
   plastoquinol-9 + 9,9',15-tri-cis-zeta-carotene ⇌ plastoquinone-9 + 15,9'-di-cis-phytofluene  (intracellular)
   Genes: MetaCyc_GIVX_657_MONOMER or MetaCyc_GIVX_658_MONOMER or MetaCyc_GIVX_1977_MONOMER or MetaCyc_GIVX_2978_MONOMER

115. MNXR22014_i, EC 1.3.5.5
   plastoquinol-9 + 15,9'-di-cis-phytofluene ⇌ plastoquinone-9 + 15-cis-phytoene  (intracellular)
   Genes: MetaCyc_GIVX_657_MONOMER or MetaCyc_GIVX_658_MONOMER or MetaCyc_GIVX_1977_MONOMER or MetaCyc_GIVX_2978_MONOMER

116. MNXR21412_i, EC 1.3.5.5
   2 plastoquinol-9 + 9,9',15-tri-cis-zeta-carotene ⇌ 2 plastoquinone-9 + 15-cis-phytoene  (intracellular)
   Genes: MetaCyc_GIVX_657_MONOMER or MetaCyc_GIVX_658_MONOMER or MetaCyc_GIVX_1977_MONOMER or MetaCyc_GIVX_2978_MONOMER

117. MNXR26753_i, EC 1.10.3.9
   2 plastoquinol-9 + dioxygen ⇌ 2 plastoquinone-9 + 2 H2O + 4 hnu  (intracellular)

118. Plastoquinol:oxidized-plastocyanin oxidoreductase (MNXR60778_i), EC 1.10.9.1, 1.10.99.1
   2 H(+) + plastoquinol-9 + 2 an oxidized plastocyanin ⇌ 4 H(+) + plastoquinone-9 + 2 a reduced plastocyanin  (intracellular)

119. plastocyanin:ferredoxin oxidoreductase (light-dependent) (MNXR61180_i), EC 1.97.1.12
   reduced ferredoxin + an oxidized plastocyanin ⇌ oxidized ferredoxin + hnu + a reduced plastocyanin  (intracellular)

120. RXN-14040
   2 reduced ferredoxin + NADP(+) + H(+) ⇌ 2 oxidized ferredoxin + NADPH  (intracellular)
   Genes: MetaCyc_GIVX_4952_MONOMER

121. Ferredoxin:NADP+ oxidoreductase (MNXR2293_i), EC 1.18.1.2
   H(+) + 2 reduced ferredoxin + NADP(+) ⇌ 2 oxidized ferredoxin + NADPH  (intracellular)

122. MNXR61480_i, EC 1.2.7.3
   CO(2) + 2 reduced ferredoxin + succinyl-CoA ⇌ CoA + 2 oxidized ferredoxin + 2-oxoglutarate  (intracellular)

123. 2-Oxoglutarate carboxy-lyase (MNXR4004_i), EC 4.1.1.71
   H(+) + 2-oxoglutarate ⇌ CO(2) + 4-oxobutanoate  (intracellular)
   Genes: MetaCyc_GIVX_4877_MONOMER

124. MNXR63429_i, EC 4.1.1.-
   H(+) + ferulate ⇌ 2-methoxy-4-vinylphenol + CO(2)  (intracellular)
   Genes: MetaCyc_GIVX_380_MONOMER

125. MNXR64061_i, EC 6.4.1.3
   H(+) + 2-carboxyl-cerotoyl-CoA ⇌ hexacosanoyl-CoA + CO(2)  (intracellular)
   Genes: MetaCyc_GIVX_4275_MONOMER

126. MNXR11510_i, EC 6.3.4.6
   2 H(+) + urea-1-carboxylate + ADP + phosphate ⇌ urea + CO(2) + H2O + ATP  (intracellular)
   Genes: MetaCyc_GIVX_982_MONOMER

127. RXN-13824
   precorrin-6B + S-adenosyl-L-methionine ⇌ precorrin-7: C44H52N4O14 + S-adenosyl-L-homocysteine + CO(2) + 3 H(+)  (intracellular)
   Genes: MetaCyc_GIVX_2601_MONOMER

128. MNXR37816_i, EC 2.1.1.131
   H(+) + S-adenosyl-L-methionine + cobalt-precorrin-3 ⇌ S-adenosyl-L-homocysteine + cobalt-precorrin-4  (intracellular)
   Genes: MetaCyc_GIVX_2606_MONOMER

129. MNXR37817_i, EC 2.1.1.133
   S-adenosyl-L-homocysteine + cobalt-precorrin-5A ⇌ S-adenosyl-L-methionine + cobalt-precorrin-4  (intracellular)
   Genes: MetaCyc_GIVX_2599_MONOMER

130. RXN-13826
   precorrin-7: C44H52N4O14 + S-adenosyl-L-methionine ⇌ precorrin-8X(7-) + S-adenosyl-L-homocysteine + 2 H(+)  (intracellular)
   Genes: MetaCyc_GIVX_2601_MONOMER

131. MNXR4115_i, EC 2.1.1.130
   H(+) + precorrin-3A(7-) + S-adenosyl-L-homocysteine ⇌ S-adenosyl-L-methionine + precorrin-2(7-)  (intracellular)
   Genes: MetaCyc_GIVX_2600_MONOMER

132. MNXR63613_i, EC 4.99.1.3
   4 H(+) + cobalt-precorrin-2 ⇌ precorrin-2(7-) + Co(2+)  (intracellular)
   Genes: MetaCyc_GIVX_2605_MONOMER

133. MNXR6043_i, EC 2.1.1.107
   S-adenosyl-L-homocysteine + precorrin-2(7-) ⇌ S-adenosyl-L-methionine + precorrin-1(8-)  (intracellular)
   Genes: MetaCyc_GIVX_1142_MONOMER or MetaCyc_GIVX_2596_MONOMER or MetaCyc_GIVX_4671_MONOMER or MetaCyc_GIVX_4914_MONOMER